Cardiolipin Biosynthesis CL(12:0/14:1(11Z)/14:1(9Z)/20:0) (SMP0005576, PW006374)

Organism: Saccharomyces cerevisiae
Category: Metabolite Pathway / Metabolic

Summary
The biosynthesis of cardiolipin (CL) begins in the endoplasmic reticulum. Glycerone phosphate interacts with an NADPH resulting in the release of NADP and glycerol 3-phosphate. Glycerol 3-phosphate reacts with glycerol-3-phosphate O-acyltransferase resulting in the release of 1-acyl-sn-glycerol 3-phosphate (lysophosphatidic acid or LysoPA). The resulting compound reacts with an acyl-CoA via lysophosphatidate acyltransferase, resulting in the release of a phosphatidic acid (PA or 1,2-diacyl-sn-glycerol 3-phosphate). Phosphatidic acid is transported to the mitochondrial outer membrane. Once in, it gets transported into the mitochondrial inner membrane. The phosphatidic acid reacts with cytidine triphosphate through a phosphatidate cytidyltransferase resulting in the release of a CDP-diacylglycerol (CDP-DG). The resulting compound reacts with a glycerol 3-phosphate through a CDP-diacylglycerol-glycerol-3-phosphate 3-phosphatidyltransferase resulting in the release of cytidine monophosphate and phosphatidylglycerophosphate (PGP). PGP reacts with phosphatidylglycerophosphatase GEP4 resulting in the release of phosphatidylglycerol (PG). PG reacts with a CDP-DG through a cardiolipin synthase resulting in the release of CL and cytidine monophosphate. Cardiolipin remodelling begins with the removal of an acyl chain to form 1-monolysocardiolipin (1-MLCL) via the lipase Cld1p. This is followed by the enzyme Taz1p transferring an acyl chain from a phospholipid (e.g. phosphatidylcholine) to reform cardiolipin.

Reactions
1. Hydrogen Ion + Glycerone phosphate + NADPH => NADP + Glycerol 3-phosphate
2. (2E)-Hexadecenoyl-CoA + Glycerol 3-phosphate => Coenzyme A + 1-palmitoylglycerol 3-phosphate; enzyme: Glycerol-3-phosphate O-acyltransferase (GPT2, SCT1)
3. Palmityl-CoA + 1-palmitoylglycerol 3-phosphate => Coenzyme A + PA(12:0/14:1(11Z)); enzyme: oleoyl-CoA: lysophosphatidate acyltransferase (LOA1, ALE1, TGL4, SLC1, TGL5)
4. Transport: PA(12:0/14:1(11Z)) [Endoplasmic Reticulum] => PA(12:0/14:1(11Z)) [Mitochondrial Outer Membrane]; transporter: ERMES COMPLEX (MMM1, MDM12, MDM10, MDM34)
5. Transport: PA(12:0/14:1(11Z)) [Mitochondrial Outer Membrane] => PA(12:0/14:1(11Z)) [Inner Membrane]; transporter: Ups1/Mdm35p heterodimer (UPS1, MDM35)
6. PA(12:0/14:1(11Z)) + Cytidine triphosphate + Hydrogen Ion => CDP-DG(12:0/14:1(11Z)) + Pyrophosphate; enzyme: Phosphatidate cytidylyltransferase (CDS1, TAM41); EC 2.7.7.41
7. CDP-DG(12:0/14:1(11Z)) + Glycerol 3-phosphate => Cytidine monophosphate + PGP(16:0/16:0) + Hydrogen Ion; enzyme: CDP-diacylglycerol--glycerol-3-phosphate 3-phosphatidyltransferase (PGS1); EC 2.7.8.5
8. Water + PGP(16:0/16:0) => PG(16:0/16:0) + Phosphate; enzyme: Phosphatidylglycerophosphatase GEP4, mitochondrial (GEP4); EC 3.1.3.27
9. PG(16:0/16:0) + CDP-DG(14:1(9Z)/20:0) => Cytidine monophosphate + Hydrogen Ion + CL(12:0/14:1(11Z)/14:1(9Z)/20:0); enzyme: Cardiolipin synthase (CMP-forming) (CRD1); EC 2.7.8.41
10. CL(12:0/14:1(11Z)/14:1(9Z)/20:0) => CL(12:0/14:1(11Z)/14:1(9Z)/20:0) (the change is not specified)
11. CL(12:0/14:1(11Z)/14:1(9Z)/20:0) => 1-MLCL(0:0/16:0/16:0/16:0); enzyme: lipase Cldp1 (CENPK1137D_3078)
12. 1-MLCL(0:0/16:0/16:0/16:0) => 2-MLCL(16:0/16:0/16:0/0:0)
13. 2-MLCL(16:0/16:0/16:0/0:0) => 2-MLCL(16:0/16:0/16:0/0:0) (the change is not specified)
14. 2-MLCL(16:0/16:0/16:0/0:0) => CL(12:0/14:1(11Z)/14:1(9Z)/20:0); enzyme: transacylase Taz1p (CENPK1137D_1833)

Proteins
Glycerol-3-phosphate O-acyltransferase 2 (GPT2, P36148); Glycerol-3-phosphate O-acyltransferase 1 (SCT1, P32784); acyl-CoA:lyso-phospholipid acyltransferase (ALE1, Q08548); Probable 1-acyl-sn-glycerol-3-phosphate acyltransferase (SLC1, P33333); Lipase 4 (TGL4, P36165); Lysophosphatidic acid:oleoyl-CoA acyltransferase 1 (LOA1, Q06508); Lipase 5 (TGL5, Q12043); CDP-diacylglycerol--glycerol-3-phosphate 3-phosphatidyltransferase (PGS1, P25578); Phosphatidate cytidylyltransferase, mitochondrial (TAM41, P53230); Phosphatidylglycerophosphatase GEP4, mitochondrial (GEP4, P38812); Protein UPS1, mitochondrial (UPS1, Q05776); Mitochondrial distribution and morphology protein 34 (MDM34, P53083); Phosphatidate cytidylyltransferase (CDS1, P38221); Mitochondrial distribution and morphology protein 35 (MDM35, O60200); Maintenance of mitochondrial morphology protein 1 (MMM1, P41800); Mitochondrial distribution and morphology protein 10 (MDM10, P18409); Mitochondrial distribution and morphology protein 12 (MDM12, Q92328); Cardiolipin synthase (CMP-forming) (CRD1, Q07560); lipase Cldp1 (CENPK1137D_3078, N1P9W4); transacylase Taz1p (CENPK1137D_1833, N1NWI7)

Metabolites
(2E)-Hexadecenoyl-CoA; 1-MLCL(0:0/16:0/16:0/16:0); 1-palmitoylglycerol 3-phosphate; 2-MLCL(16:0/16:0/16:0/0:0); CDP-DG(12:0/14:1(11Z)); CDP-DG(14:1(9Z)/20:0); CL(12:0/14:1(11Z)/14:1(9Z)/20:0); Coenzyme A; Cytidine monophosphate; Cytidine triphosphate; Glycerol 3-phosphate; Glycerone phosphate; Hydrogen Ion; NADP; NADPH; PA(12:0/14:1(11Z)); PG(16:0/16:0); PGP(16:0/16:0); Palmityl-CoA; Phosphate; Pyrophosphate; Water

References
PMID 8196651, PMID 7961476, PMID 15210723, PMID 7476212, PMID 8789261, PMID 9169874, PMID 11544256, PMID 8196765, PMID 24374639, PMID 7608137, PMID 1332308, PMID 8972579, PMID 8203164